model_aferrooxidans_new (ruirnunes/MicrobialCommunity): Vitamin B6 metabolism
Organism: an organism or community that the file does not name
5 reactions and 6 genes.

1. O-Phospho-4-hydroxy-L-threonine + 2-Oxoglutarate <=> 2-Oxo-3-hydroxy-4-phosphobutanoate + L-Glutamate, EC 2.6.1.52
   O-Phospho-4-hydroxy-L-threonine + 2-Oxoglutarate ⇌ L-Glutamate + 2-Oxo-3-hydroxy-4-phosphobutanoate  (inside)
   Genes: ACU54455

2. D-Ribose 5-phosphate + D-Glyceraldehyde 3-phosphate + L-Glutamine <=> Pyridoxal phosphate + L-Glutamate + 3 H2O + Orthophosphate, EC 4.3.3.6
   D-Ribose 5-phosphate + L-Glutamine + D-Glyceraldehyde 3-phosphate ⇌ 3 H2O + L-Glutamate + Pyridoxal phosphate + Orthophosphate  (inside)
   Genes: ACU54152 or ACU54151

3. 2-Amino-3-oxo-4-phosphonooxybutyrate <=> 3-Amino-2-oxopropyl phosphate + CO2, EC 1.1.1.262
   2-Amino-3-oxo-4-phosphonooxybutyrate ⇌ CO2 + 3-Amino-2-oxopropyl phosphate  (inside)

4. O-Phospho-4-hydroxy-L-threonine + H2O <=> 4-Hydroxy-L-threonine + Orthophosphate, EC 4.2.3.1
   H2O + O-Phospho-4-hydroxy-L-threonine ⇌ 4-Hydroxy-L-threonine + Orthophosphate  (inside)
   Genes: ACU54762 or ACU54726

5. Pyridoxal + Oxygen + H2O <=> 4-Pyridoxate + Hydrogen peroxide, EC 1.2.3.1, 1.2.3.8
   H2O + Oxygen + Pyridoxal ⇌ 4-Pyridoxate + Hydrogen peroxide  (inside)
   Genes: ACU54507

Genes: ACU54455, ACU54762, ACU54726, ACU54152, ACU54151, ACU54507